Pathway: Arginine and proline metabolism - Microbacterium sp. che218
KEGG pathway micm00330
Organism: Microbacterium sp. che218 (Prokaryotes > Bacteria > Actinomycetota > Microbacterium)
The steps and any description are KEGG's general ones. This genome's genes are matched to them by orthology.
Class: Metabolism > Amino acid metabolism

## Proline biosynthesis, glutamate => proline (module M00015, complete in this genome)
(1) L-Glutamate => L-Glutamyl 5-phosphate. ATP + L-Glutamate <=> ADP + L-Glutamyl 5-phosphate (R00239, EC 2.7.2.11). Catalysed by glutamate 5-kinase: CHE218_03960.
(2) L-Glutamyl 5-phosphate => L-Glutamate 5-semialdehyde. L-Glutamate 5-semialdehyde + Orthophosphate + NADP+ <=> L-Glutamyl 5-phosphate + NADPH + H+ (R03313, EC 1.2.1.41). Catalysed by glutamate-5-semialdehyde dehydrogenase: CHE218_03970.
(3) L-Glutamate 5-semialdehyde <=> (S)-1-Pyrroline-5-carboxylate. L-Glutamate 5-semialdehyde <=> (S)-1-Pyrroline-5-carboxylate + H2O (R03314). Non-enzymatic.
(4) (S)-1-Pyrroline-5-carboxylate <=> L-Proline. L-Proline + NADP+ <=> (S)-1-Pyrroline-5-carboxylate + NADPH + H+ (R01251, EC 1.5.1.2). Catalysed by pyrroline-5-carboxylate reductase: proC (CHE218_27610).

## Proline degradation, proline => glutamate (module M00970, complete in this genome)
(1) L-Proline => (S)-1-Pyrroline-5-carboxylate. L-Proline + Quinone <=> (S)-1-Pyrroline-5-carboxylate + Hydroquinone (R01253, EC 1.5.5.2). Catalysed by RHH-type transcriptional regulator, proline utilization regulon repressor / proline dehydrogenase / delta 1-pyrroline-5-carboxylate dehydrogenase: CHE218_24340, CHE218_28440.
(2) (S)-1-Pyrroline-5-carboxylate <=> L-Glutamate 5-semialdehyde. L-Glutamate 5-semialdehyde <=> (S)-1-Pyrroline-5-carboxylate + H2O (R03314). Non-enzymatic.
(3) L-Glutamate 5-semialdehyde => L-Glutamate. L-Glutamate 5-semialdehyde + NADP+ + H2O <=> L-Glutamate + NADPH + H+ (R13148, EC 1.2.1.88). Catalysed by RHH-type transcriptional regulator, proline utilization regulon repressor / proline dehydrogenase / delta 1-pyrroline-5-carboxylate dehydrogenase: CHE218_24340, CHE218_28440.

## Proline metabolism (module M00972, partly present)
(1) L-Ornithine <=> L-Glutamate 5-semialdehyde. L-Ornithine + 2-Oxoglutarate <=> L-Glutamate 5-semialdehyde + L-Glutamate (R00667, EC 2.6.1.13). Catalysed by ornithine--oxo-acid transaminase: rocD (CHE218_24450).
(2) L-Glutamate 5-semialdehyde <=> (S)-1-Pyrroline-5-carboxylate. L-Glutamate 5-semialdehyde <=> (S)-1-Pyrroline-5-carboxylate + H2O (R03314). Non-enzymatic.
(3) (S)-1-Pyrroline-5-carboxylate <=> L-Proline. L-Proline + NAD+ <=> (S)-1-Pyrroline-5-carboxylate + NADH + H+ (R01248, EC 1.5.1.2). Catalysed by pyrroline-5-carboxylate reductase: proC. Alternatively: Reaction R01251 (proC), as in step 4 of module M00015.
(4) L-Proline => (S)-1-Pyrroline-5-carboxylate. Reaction R01253 (CHE218_24340, CHE218_28440), as in step 1 of module M00970.

## Polyamine biosynthesis, arginine => ornithine => putrescine (module M00134, partly present)
(1) L-Arginine => L-Ornithine. L-Arginine + H2O <=> L-Ornithine + Urea (R00551, EC 3.5.3.1). Catalysed by arginase: CHE218_11670, CHE218_19530. Alternatively: L-Arginine + 2 H2O <=> L-Ornithine + CO2 + 2 Ammonia (R13308, EC 3.5.3.27). Catalysed by arginine dihydrolase: CHE218_24440.
(2) L-Ornithine => Putrescine. Reaction R00670. No gene is listed for this step.

## Further reactions
* N-Acetylputrescine => N4-Acetylaminobutanal. N-Acetylputrescine + H2O + Oxygen <=> N4-Acetylaminobutanal + Ammonia + Hydrogen peroxide (R04025, EC 1.4.3.4). Catalysed by monoamine oxidase: CHE218_17870.
* 4-Guanidinobutanamide => 4-Guanidinobutanoate. 4-Guanidinobutanamide + H2O <=> 4-Guanidinobutanoate + Ammonia (R03180, EC 3.5.1.4). Catalysed by amidase: CHE218_11260, CHE218_17020, CHE218_19080, CHE218_25730.
* Agmatine => N-Carbamoylputrescine. Agmatine + H2O <=> N-Carbamoylputrescine + Ammonia (R01416, EC 3.5.3.12). Catalysed by agmatine deiminase: CHE218_17040.
* Putrescine => 4-Aminobutyraldehyde. Putrescine + Oxygen + H2O <=> 4-Aminobutyraldehyde + Ammonia + Hydrogen peroxide (R01151, EC 1.4.3.10). Catalysed by putrescine oxidase: CHE218_29110.
* Putrescine => N-Acetylputrescine. Acetyl-CoA + Putrescine <=> CoA + N-Acetylputrescine (R01154, EC 2.3.1.57). Catalysed by diamine N-acetyltransferase: CHE218_13710.
* Creatinine <=> Creatine. Creatinine + H2O <=> Creatine (R01884, EC 3.5.2.10). Catalysed by creatinine amidohydrolase: CHE218_18590.
* Creatinine => N-Methylhydantoin. Creatinine + H2O <=> N-Methylhydantoin + Ammonia (R02922, EC 3.5.4.21). Catalysed by cytosine/creatinine deaminase: CHE218_18540.
* L-Glutamate 5-semialdehyde => L-Glutamate. L-Glutamate 5-semialdehyde + NAD+ + H2O <=> L-Glutamate + NADH + H+ (R00245, EC 1.2.1.88). Catalysed by RHH-type transcriptional regulator, proline utilization regulon repressor / proline dehydrogenase / delta 1-pyrroline-5-carboxylate dehydrogenase: CHE218_24340, CHE218_28440.
* (S)-1-Pyrroline-5-carboxylate => L-Glutamate. (S)-1-Pyrroline-5-carboxylate + NAD+ + 2 H2O <=> L-Glutamate + NADH + H+ (R00707, EC 1.2.1.88). Catalysed by RHH-type transcriptional regulator, proline utilization regulon repressor / proline dehydrogenase / delta 1-pyrroline-5-carboxylate dehydrogenase: CHE218_24340, CHE218_28440.
* L-1-Pyrroline-3-hydroxy-5-carboxylate => Hydroxyproline. Hydroxyproline + NAD+ <=> L-1-Pyrroline-3-hydroxy-5-carboxylate + NADH + H+ (R03291, EC 1.5.1.2). Catalysed by pyrroline-5-carboxylate reductase: proC.
* L-1-Pyrroline-3-hydroxy-5-carboxylate => Hydroxyproline. Hydroxyproline + NADP+ <=> L-1-Pyrroline-3-hydroxy-5-carboxylate + NADPH + H+ (R03293, EC 1.5.1.2). Catalysed by pyrroline-5-carboxylate reductase: proC.
* L-4-Hydroxyglutamate semialdehyde => L-erythro-4-Hydroxyglutamate. L-erythro-4-Hydroxyglutamate + NADH + H+ <=> L-4-Hydroxyglutamate semialdehyde + NAD+ + H2O (R05051, EC 1.2.1.88). Catalysed by RHH-type transcriptional regulator, proline utilization regulon repressor / proline dehydrogenase / delta 1-pyrroline-5-carboxylate dehydrogenase: CHE218_24340, CHE218_28440.
* L-erythro-4-Hydroxyglutamate => (4R)-4-Hydroxy-2-oxoglutarate. L-erythro-4-Hydroxyglutamate + 2-Oxoglutarate <=> (4R)-4-Hydroxy-2-oxoglutarate + L-Glutamate (R05052, EC 2.6.1.1). Catalysed by aspartate aminotransferase: CHE218_28890.
* L-1-Pyrroline-3-hydroxy-5-carboxylate => L-erythro-4-Hydroxyglutamate. L-1-Pyrroline-3-hydroxy-5-carboxylate + NAD+ + 2 H2O <=> L-erythro-4-Hydroxyglutamate + NADH + H+ (R04444, EC 1.2.1.88). Catalysed by RHH-type transcriptional regulator, proline utilization regulon repressor / proline dehydrogenase / delta 1-pyrroline-5-carboxylate dehydrogenase: CHE218_24340, CHE218_28440.
* L-1-Pyrroline-3-hydroxy-5-carboxylate => L-erythro-4-Hydroxyglutamate. L-1-Pyrroline-3-hydroxy-5-carboxylate + NADP+ + 2 H2O <=> L-erythro-4-Hydroxyglutamate + NADPH + H+ (R04445, EC 1.2.1.88). Catalysed by RHH-type transcriptional regulator, proline utilization regulon repressor / proline dehydrogenase / delta 1-pyrroline-5-carboxylate dehydrogenase: CHE218_24340, CHE218_28440.
* L-Ornithine <=> L-Proline. L-Ornithine <=> L-Proline + Ammonia (R00671, EC 4.3.1.12). Catalysed by ornithine cyclodeaminase: CHE218_25840.
* Peptide => L-Proline. Peptide + H2O <=> L-Proline + Peptide (R00135, EC 3.4.11.5). Catalysed by proline iminopeptidase: pip (CHE218_08460).

## Compounds on the reference map, across all species
Peptide; S-Adenosyl-L-methionine; Pyruvate; L-Glutamate; Glyoxylate; L-Arginine; L-Ornithine; Urea; Putrescine; L-Proline; Agmatine; Sarcosine; p-Coumaroyl-CoA; Creatine; Spermidine; 4-Aminobutanoate; Feruloyl-CoA; 5-Aminopentanoate; N-Carbamoylputrescine; L-Aspartate 4-semialdehyde; Nitric oxide; 4-Aminobutyraldehyde; Guanidinoacetate; Spermine; D-Proline; Creatinine; Homocarnosine; 1,3-Diaminopropane; 4-Guanidinobutanoate; N-Carbamoylsarcosine; 5-Amino-2-oxopentanoic acid; S-Adenosylmethioninamine; Hydroxyproline; L-Glutamate 5-semialdehyde; N-Acetyl-L-glutamate 5-semialdehyde; Nopaline; Phosphocreatine; N-Methylhydantoin; 4-Guanidinobutanal; N-Acetylputrescine; 4-Acetamidobutanoate; 4-Guanidinobutanamide; Phosphoguanidinoacetate; L-Glutamyl 5-phosphate; N2-Succinyl-L-arginine; Norspermidine; N2-Succinyl-L-ornithine; 1-Pyrroline-2-carboxylate; 5-Guanidino-2-oxopentanoate; (S)-1-Pyrroline-5-carboxylate; Octopine; L-1-Pyrroline-3-hydroxy-5-carboxylate; trans-3-Hydroxy-L-proline; N-Succinyl-L-glutamate; N-Succinyl-L-glutamate 5-semialdehyde; N(omega)-Hydroxyarginine; N4-Acetylaminobutanal; L-4-Hydroxyglutamate semialdehyde; L-Arginine phosphate; (4R)-4-Hydroxy-2-oxoglutarate; L-erythro-4-Hydroxyglutamate; Feruloylputrescine; gamma-L-Glutamylputrescine; gamma-Glutamyl-gamma-aminobutyraldehyde; 4-(L-gamma-Glutamylamino)butanoate; Carboxyspermidine; Carboxynorspermidine; p-Coumaroylputrescine; cis-3-Hydroxy-L-proline; N1-(3-Aminopropyl)agmatine; N1-[(S)-3-amino-3-carboxypropyl]agmatine

## Modules complete in this genome
* Proline biosynthesis, glutamate => proline (M00015)
* Proline degradation, proline => glutamate (M00970)

## Related pathways
* Citrate cycle (TCA cycle); Arginine biosynthesis; Alanine, aspartate and glutamate metabolism; Glycine, serine and threonine metabolism; Cysteine and methionine metabolism; Lysine degradation; beta-Alanine metabolism; D-Amino acid metabolism; Glutathione metabolism; Glyoxylate and dicarboxylate metabolism; Butanoate metabolism; Pantothenate and CoA biosynthesis
